Pyrimidine catabolism in an organism or community that the file does not name
Subsystem of SRR9274838.asm1 (Gibbons-Lab/2021_microbiome_course_data), a genome-scale metabolic model of an organism or community that the file does not name. It holds 5 reactions and 5 genes.
The model file names no subsystems; reactions are grouped by the subsystem or pathway that their identifiers have in BiGG, VMH, KEGG or MetaCyc, so a group may be only a fragment of its pathway.

1. Dihydropyrimidinase (5,6-dihydrouracil), EC 3.5.2.2
   5,6-dihydrouracil + H2O => N-Carbamoyl-beta-alanine + H+  (cytosol)
   Genes: k141_273_45 or k141_97_72

2. Dihydropyrimidinase (dihydrothymine), EC 3.5.2.2
   5,6-Dihydrothymine + H2O => 3-Ureidoisobutyrate + H+  (cytosol)
   Genes: k141_273_45

3. Beta-ureidopropionase (D-3-amino-isobutanoate forming)
   3-Ureidoisobutyrate + H2O + 2 H+ => D-3-Amino-isobutanoate + CO2 + Ammonium  (cytosol)
   Genes: k141_98_7

4. Dihydrouracil dehydrogenase (NADP), EC 1.3.1.2
   5,6-dihydrouracil + NADP+ <=> H+ + NADPH + Uracil  (cytosol)
   Genes: k141_68_78 or (k141_68_78 and k141_75_41)

5. Dihydrothymin dehydrogenase (NADP), EC 1.3.1.2
   5,6-Dihydrothymine + NADP+ <=> H+ + NADPH + Thymine  (cytosol)
   Genes: k141_68_78 or (k141_68_78 and k141_75_41)